# Glutathione metabolism - Streptococcus pyogenes MGAS2096 (serotype M12)
KEGG pathway spj00480
Organism: Streptococcus pyogenes MGAS2096 (serotype M12) (Prokaryotes > Bacteria > Bacilli > Streptococcus)
Derived from the reference map by orthology, which does not show that the pathway is active here.
Class: Metabolism > Metabolism of other amino acids

Reactions
- NADPH + Glutathione disulfide => NADP+ + Glutathione. 2 Glutathione + NADP+ <=> Glutathione disulfide + NADPH + H+ (R00115, EC 1.8.1.7). Catalysed by glutathione reductase (NADPH): gor (MGAS2096_Spy0692).
- Glutathione => Glutathione disulfide. Hydrogen peroxide + 2 Glutathione <=> Glutathione disulfide + 2 H2O (R00274, EC 1.11.1.9). Catalysed by glutathione peroxidase: MGAS2096_Spy0514.
- Cys-Gly => Glycine + L-Cysteine. Cys-Gly + H2O <=> L-Cysteine + Glycine (R00899, EC 3.4.11.2). Catalysed by aminopeptidase N: pepN (MGAS2096_Spy1008).
- R-S-Cysteinylglycine => S-Substituted L-cysteine + Glycine. R-S-Cysteinylglycine + H2O <=> S-Substituted L-cysteine + Glycine (R04951, EC 3.4.11.2). Catalysed by aminopeptidase N: pepN.
